Organism: Edwardsiella tarda FL6-60
Category: Metabolic
Propagated by homology from PW000785

Description:
Fructose metabolism begins with the transport of beta-D-glucose 6-phosphate through a glucose PTS permease. This compound is isomerized by a glucose-6-phosphate isomerase resulting in fructose 6-phosphate. This compound can be phosphorylated by two different enzymes: a pyridoxal phosphatase/fructose 1,6-bisphosphatase or an ATP-driven 6-phosphofructokinase-1, resulting in fructose 1,6-biphosphate. This compound can either react with a fructose bisphosphate aldolase class 1 resulting in D-glyceraldehyde 3-phosphate and dihydroxyacetone phosphate or through a fructose biphosphate aldolase class 2 resulting in D-glyceraldehyde 3-phosphate. This compound can then either react in a reversible triosephosphate isomerase resulting in dihydroxyacetone phosphate or react with a phosphate through an NAD-dependent glyceraldehyde 3-phosphate dehydrogenase resulting in glyceric acid 1,3-biphosphate. This compound is dephosphorylated by a phosphoglycerate kinase resulting in 3-phosphoglyceric acid. This compound, in turn, can either react with a 2,3-bisphosphoglycerate-independent phosphoglycerate mutase or a 2,3-bisphosphoglycerate-independent phosphoglycerate mutase resulting in 2-phospho-D-glyceric acid. This compound interacts with an enolase resulting in a phosphoenolpyruvic acid and water. Phosphoenolpyruvic acid can react either through an AMP-driven phosphoenoylpyruvate synthase or an ADP-driven pyruvate kinase protein complex resulting in pyruvic acid. The pyruvic acid reacts with CoA through an NAD-driven pyruvate dehydrogenase complex resulting in carbon dioxide and an acetyl-CoA which gets incorporated into the TCA cycle pathway.

Pathway: Glycolysis and Pyruvate Dehydrogenase (PW516490)